One subsystem of AGORA2 Escherichia coli 2726800, a genome-scale metabolic model of Escherichia coli 2726800, version 2.01: 3 reactions and 2 genes.

reaction | equation | compartment | EC | gene rule | PMID
6, 7-Dihydropteridine Reductase | 6,7-dihydrobiopterin + H+ + NADH -> NAD+ + 5,6,7,8-tetrahydrobiopterin | cytosol | 1.5.1.34 | EC2726800_RS03790 | -
GTP Cyclohydrolase I | GTP + H2O -> 7,8-dihydroneopterin 3-triphosphate(4-) + Formate + H+ | cytosol | 3.5.4.16 | 1116122.3.2750_1.peg | -
NADPH:6, 7-Dihydropteridine Oxidoreductase Ec:1.5.1.34 | 6,7-dihydrobiopterin + H+ + NADPH -> NADP+ + 5,6,7,8-tetrahydrobiopterin | cytosol | - | EC2726800_RS03790 | -

Subsystem: Tetrahydrobiopterin metabolism